One subsystem of W289_S348.asm1 (Gibbons-Lab/2023_cdiff_venturelli), a genome-scale metabolic model of an organism or community that the file does not name: 3 reactions and 4 genes.
The model file names no subsystems; reactions are grouped by the subsystem or pathway that their identifiers have in BiGG, VMH, KEGG or MetaCyc, so a group may be only a fragment of its pathway.

1. 2 Methylprop 2 enoyl CoA  2 Methylbut 2 enoyl CoA, EC 4.2.1.17
   Trans-2-Methylbut-2-enoyl-CoA + H2O → (S)-3-Hydroxy-2-methylbutyryl-CoA  (cytosol)
   Genes: W289_S348_k141_4_178

2. 3 hydroxyacyl CoA dehydrogenase  2 Methylacetoacetyl CoA, EC 1.1.1.178, 1.1.1.35
   (S)-3-Hydroxy-2-methylbutyryl-CoA + NAD+ ⇌ 2-Methyl-3-acetoacetyl-CoA + H+ + NADH  (cytosol)
   Genes: W289_S348_k141_6_125

3. 2-Methylacetyl-CoA thiolase, EC 2.3.1.16, 2.3.1.9
   2-Methyl-3-acetoacetyl-CoA + CoA → Acetyl-CoA + Propanoyl-CoA  (cytosol)
   Genes: W289_S348_k141_34_45 or W289_S348_k141_6_24

Subsystem: Valine, leucine and isoleucine degradation